One subsystem of Neisseria meningitidis MC58 SEED model (ModelSEED/ProjectNotebooks), a genome-scale metabolic model of Neisseria meningitidis MC58: 8 reactions and 8 genes.

reaction | equation | compartment | EC | gene rule | PMID
6-Phospho-D-gluconate hydro-lyase | 6-Phospho-D-gluconate => H2O + 2-Keto-3-deoxy-6-phosphogluconate | cytosol | 4.2.1.12 | peg.1341 | -
2-dehydro-3-deoxy-D-gluconate-6-phosphate | 2-Keto-3-deoxy-6-phosphogluconate <=> Pyruvate + Glyceraldehyde3-phosphate | cytosol | 4.1.2.14 | peg.1342 | -
D-Fructose-1,6-bisphosphate D-glyceraldehyde-3-phosphate-lyase | D-fructose-1,6-bisphosphate <=> Glycerone-phosphate + Glyceraldehyde3-phosphate | cytosol | 4.1.2.13 | peg.1799 | -
beta-D-Glucose 6-phosphate ketol-isomerase | beta-D-Glucose 6-phosphate <=> D-fructose-6-phosphate | cytosol | 5.3.1.9 | peg.1336 or peg.317 | -
D-Glucose-6-phosphate ketol-isomerase | D-glucose-6-phosphate <=> D-fructose-6-phosphate | cytosol | 5.3.1.9 | peg.1336 or peg.317 | -
L-Glutamine:D-fructose-6-phosphate aminotransferase (hexose | L-Glutamine + D-fructose-6-phosphate <=> L-Glutamate + D-Glucosamine phosphate | cytosol | 2.6.1.16 | peg.31 | -
D-Glucose-6-phosphate:NADP+ 1-oxoreductase | NADP + D-glucose-6-phosphate <=> NADPH + H+ + 6-phospho-D-glucono-1-5-lactone | cytosol | 1.1.1.49 | peg.1340 | -
6-Phospho-D-gluconate:NADP+ 2-oxidoreductase (decarboxylating) | NADP + 6-Phospho-D-gluconate => NADPH + CO2 + D-Ribulose5-phosphate | cytosol | 1.1.1.44 | peg.15 | -

Subsystem: Formaldehyde assimilation: Ribulose monophosphate pathway